Alternate Carbon Metabolism in an organism or community that the file does not name
Subsystem of iEco1345_Sakai (cslavenc/allofbiologyateth), a genome-scale metabolic model of an organism or community that the file does not name. It holds 171 reactions and 133 genes.

1. 2-dehydro-D-gluconate reductase (NADH)
   2-Dehydro-D-gluconate + H+ + NADH → D-Gluconate + NAD+  (cytosol)
   Genes: ECs4438

2. gluconokinase, EC 2.7.1.12
   D-Gluconate + ATP → H+ + 6-Phospho-D-gluconate + ADP  (cytosol)
   Genes: ECs4286

3. 2-dehydro-D-gluconate reductase (NADPH), EC 1.1.1.215
   2-Dehydro-D-gluconate + NADPH + H+ → D-Gluconate + NADP+  (cytosol)
   Genes: ECs4438

4. 3-hydroxycinnamate hydroxylase
   H+ + NADH + O2 + 3-hydroxycinnamic acid → H2O + NAD+ + 2,3-dihydroxicinnamic acid  (cytosol)
   Genes: ECs3693

5. 2,3-dihydroxycinnamate 1,2-dioxygenase
   O2 + 2,3-dihydroxicinnamic acid → 2-hydroxy-6-ketononatrienedioate + H+  (cytosol)
   Genes: ECs3693

6. 2-hydroxy-6-ketononotrienedioate hydrolase
   2-hydroxy-6-ketononatrienedioate + H2O → H+ + Fumarate + 2-Oxopent-4-enoate  (cytosol)
   Genes: ECs3693

7. 2-oxopent-4-enoate hydratase, EC 4.2.1.80
   2-Oxopent-4-enoate + H2O → 4-Hydroxy-2-oxopentanoate  (cytosol)
   Genes: ECs3693

8. 4-hydroxy-2-oxopentanoate aldolase
   4-Hydroxy-2-oxopentanoate → Acetaldehyde + Pyruvate  (cytosol)
   Genes: ECs3693

9. aldehyde dehydrogenase (acetaldehyde, NAD), EC 1.2.1.3
   Acetaldehyde + NAD+ + H2O → NADH + 2 H+ + Acetate  (cytosol)
   Genes: ECs4763

10. aldehyde dehydrogenase (acetaldehyde, NADP), EC 1.2.1.4
   Acetaldehyde + H2O + NADP+ → NADPH + 2 H+ + Acetate  (cytosol)
   Genes: ECs4464

11. methylisocitrate lyase, EC 4.1.3.30
   methylisocitrate ⇌ Succinate + Pyruvate  (cytosol)
   Genes: ECs3692

12. Propanoyl-CoA: succinate CoA-transferase
   Propanoyl-CoA + Succinate → Propionate (n-C3:0) + Succinyl-CoA  (cytosol)
   Genes: ECs3790

13. acetate-CoA ligase (ADP-forming), EC 6.2.1.13
   Propionate (n-C3:0) + CoA + ATP → Propanoyl-CoA + Phosphate + ADP  (cytosol)
   Genes: ECs3692

14. 2-methylcitrate synthase, EC 4.1.3.31
   Propanoyl-CoA + Oxaloacetate + H2O → H+ + 2-Methylcitrate + CoA  (cytosol)
   Genes: ECs3692

15. 2-methylcitrate dehydratase, EC 4.2.1.79
   2-Methylcitrate → H2O + cis-2-Methylaconitate  (cytosol)
   Genes: ECs3692

16. 2-methylisocitrate dehydratase, EC 4.2.1.99
   cis-2-Methylaconitate + H2O → methylisocitrate  (cytosol)
   Genes: ECs3477

17. Phosphate acetyltransferase
   Propanoyl-CoA + Phosphate → Propanoyl phosphate + CoA  (cytosol)
   Genes: ECs3181

18. Propionate kinase, EC 2.7.2.1
   Propanoyl phosphate + ADP ⇌ Propionate (n-C3:0) + ATP  (cytosol)
   Genes: ECs3995

19. Methylmalonyl-CoA mutase, EC 5.4.99.2
   Succinyl-CoA → (R)-Methylmalonyl-CoA  (cytosol)
   Genes: ECs3787

20. methylmalonyl-CoA epimerase, EC 5.1.99.1
   (R)-Methylmalonyl-CoA ⇌ (S)-Methylmalonyl-CoA  (cytosol)
   Genes: NONE

21. Methylmalonyl-CoA decarboxylase, EC 4.1.1.41
   H+ + (S)-Methylmalonyl-CoA → Propanoyl-CoA + CO2  (cytosol)
   Genes: ECs3789

22. 3-(3-hydroxy-phenyl)propionate hydroxylase
   3-(3-hydroxy-phenyl)propionate + H+ + NADH + O2 → H2O + NAD+ + 3-(2,3-Dihydroxyphenyl)propanoate  (cytosol)
   Genes: ECs3693

23. 2,3-dihydroxypheylpropionate 1,2-dioxygenase, EC 1.13.11.16
   3-(2,3-Dihydroxyphenyl)propanoate + O2 → H+ + 2-Hydroxy-6-oxonona-2,4-diene-1,9-dioate  (cytosol)
   Genes: ECs3693

24. 2-hydroxy-6-ketonona-2,4-dienedioic acid hydrolase
   H2O + 2-Hydroxy-6-oxonona-2,4-diene-1,9-dioate → Succinate + 2-Oxopent-4-enoate + H+  (cytosol)
   Genes: ECs3693

25. arabinose-5-phosphate isomerase, EC 5.3.1.13
   D-Ribulose 5-phosphate ⇌ D-Arabinose 5-phosphate  (cytosol)
   Genes: (ECs3564) or (ECs4076)

26. alpha-amylase
   1,4-alpha-D-glucan → Maltohexaose  (cytosol)
   Genes: ECs5037

27. Amylomaltase (maltohexaose), EC 2.4.1.25
   Maltose + Maltohexaose → Maltoheptaose + D-Glucose  (cytosol)
   Genes: ECs4258

28. D-glucose O-acetyltransferase, EC 2.3.1.79
   Acetyl-CoA + D-Glucose ⇌ 6-Acetyl-D-glucose + CoA  (cytosol)
   Genes: ECs3928

29. xylose isomerase, EC 5.3.1.5
   D-Glucose ⇌ D-Fructose  (cytosol)
   Genes: ECs4448

30. hexokinase (D-fructose:ATP), EC 2.7.1.1
   D-Fructose + ATP → H+ + D-Fructose 6-phosphate + ADP  (cytosol)
   Genes: ECs3700

31. D-fructose 6-phosphate phosphatase
   D-Fructose 6-phosphate + H2O → D-Fructose + Phosphate  (cytosol)
   Genes: ECs4408

32. mannose isomerase
   D-Mannose ⇌ D-Fructose  (cytosol)
   Genes: ECs4803

33. mannitol-1-phosphate 5-dehydrogenase, EC 1.1.1.17
   D-Mannitol 1-phosphate + NAD+ ⇌ D-Fructose 6-phosphate + H+ + NADH  (cytosol)
   Genes: ECs4476

34. mannose-6-phosphate isomerase, EC 5.3.1.8
   D-Mannose 6-phosphate ⇌ D-Fructose 6-phosphate  (cytosol)
   Genes: ECs4843

35. sorbitol-6-phosphate dehydrogenase, EC 1.1.1.140
   D-Sorbitol 6-phosphate + NAD+ ⇌ H+ + NADH + D-Fructose 6-phosphate  (cytosol)
   Genes: ECs3561

36. Maltodextrin glucosidase (maltoheptaose)
   H2O + Maltoheptaose → D-Glucose + Maltohexaose  (cytosol)
   Genes: ECs3787

37. Maltodextrin glucosidase (maltohexaose)
   Maltohexaose + H2O → Maltopentaose + D-Glucose  (cytosol)
   Genes: ECs3784

38. Amylomaltase (maltopentaose), EC 2.4.1.25
   Maltose + Maltopentaose → D-Glucose + Maltohexaose  (cytosol)
   Genes: ECs4258

39. Maltodextrin phosphorylase (maltohexaose)
   Phosphate + Maltohexaose ⇌ Maltopentaose + D-Glucose 1-phosphate  (cytosol)
   Genes: ECs4259

40. Maltodextrin phosphorylase (maltopentaose)
   Maltopentaose + Phosphate ⇌ Maltotetraose + D-Glucose 1-phosphate  (cytosol)
   Genes: ECs4259

41. Maltodextrin phosphorylase (maltoheptaose)
   Phosphate + Maltoheptaose ⇌ D-Glucose 1-phosphate + Maltohexaose  (cytosol)
   Genes: ECs4259

42. phosphoglucomutase, EC 5.4.2.2
   D-Glucose 1-phosphate ⇌ D-Glucose 6-phosphate  (cytosol)
   Genes: (ECs3552) or (ECs0719) or (ECs1896)

43. Fructoselysine phosphate deglycase
   H2O + fructoselysine Phosphate ⇌ D-Glucose 6-phosphate + L-Lysine  (cytosol)
   Genes: ECs4222

44. alpha,alpha-trehalose-phosphate synthase (UDP-forming), EC 2.4.1.15
   D-Glucose 6-phosphate + UDPglucose → UDP + H+ + alpha,alpha'-Trehalose 6-phosphate  (cytosol)
   Genes: ECs5024

45. trehalose-6-phosphate hydrolase, EC 3.2.1.93
   H2O + alpha,alpha'-Trehalose 6-phosphate → D-Glucose 6-phosphate + D-Glucose  (cytosol)
   Genes: ECs5216

46. trehalose-phosphatase, EC 3.1.3.12
   H2O + alpha,alpha'-Trehalose 6-phosphate → Phosphate + Trehalose  (cytosol)
   Genes: ECs5024

47. alpha,alpha-trehalase, EC 3.2.1.28
   H2O + Trehalose → 2 D-Glucose  (cytosol)
   Genes: ECs4399

48. UDPglucose--hexose-1-phosphate uridylyltransferase, EC 2.7.7.12
   alpha-D-Galactose 1-phosphate + UDPglucose ⇌ UDPgalactose + D-Glucose 1-phosphate  (cytosol)
   Genes: ECs4399

49. UDPglucose 4-epimerase, EC 5.1.3.2
   UDPglucose ⇌ UDPgalactose  (cytosol)
   Genes: ECs4406

50. Amylomaltase (maltotetraose), EC 2.4.1.25
   Maltose + Maltotetraose → D-Glucose + Maltopentaose  (cytosol)
   Genes: ECs4258

51. Maltodextrin glucosidase (maltopentaose)
   Maltopentaose + H2O → Maltotetraose + D-Glucose  (cytosol)
   Genes: ECs3778

52. Maltodextrin glucosidase (maltotetraose)
   Maltotetraose + H2O → Maltotriose + D-Glucose  (cytosol)
   Genes: ECs3773

53. Amylomaltase (maltotriose), EC 2.4.1.25
   Maltose + Maltotriose → Maltotetraose + D-Glucose  (cytosol)
   Genes: ECs4258

54. Maltodextrin glucosidase (maltotriose)
   Maltotriose + H2O → Maltose + D-Glucose  (cytosol)
   Genes: ECs3765

55. maltose O-acetyltransferase, EC 2.3.1.79
   Maltose + Acetyl-CoA ⇌ Acetyl-maltose + CoA  (cytosol)
   Genes: ECs3928

56. alpha-amylase (periplasm)
   1,4-alpha-D-glucan → Maltohexaose  (periplasm)
   Genes: ECs4454

57. Arbutin 6-phosphate glucohydrolase, EC 3.2.1.86
   Arbutin 6-phosphate + H2O → D-Glucose 6-phosphate + Hydroquinone  (cytosol)
   Genes: ECs3773

58. N-acetylmuramate 6-phosphate hydrolase
   N-acetylmuramate 6-phosphate + H2O → D-Lactate + N-Acetyl-D-glucosamine 6-phosphate  (cytosol)
   Genes: NONE

59. N-acetylglucosamine-6-phosphate deacetylase, EC 3.5.1.25
   H2O + N-Acetyl-D-glucosamine 6-phosphate → D-Glucosamine 6-phosphate + Acetate  (cytosol)
   Genes: ECs4318

60. glucosamine-6-phosphate deaminase, EC 3.5.99.6
   H2O + D-Glucosamine 6-phosphate → D-Fructose 6-phosphate + Ammonium  (cytosol)
   Genes: ECs4318

61. N-acetylmannosamine 6-phosphate epimerase
   N-Acetyl-D-mannosamine 6-phosphate ⇌ N-Acetyl-D-glucosamine 6-phosphate  (cytosol)
   Genes: ECs4096

62. N-Acetylneuraminate lyase, EC 4.1.3.3
   N-Acetylneuraminate → N-Acetyl-D-mannosamine + Pyruvate  (cytosol)
   Genes: ECs4098

63. N-acetyl-D-mannosamine kinase, EC 2.7.1.60
   ATP + N-Acetyl-D-mannosamine → H+ + N-Acetyl-D-mannosamine 6-phosphate + ADP  (cytosol)
   Genes: ECs4095

64. adenosine hydrolase, EC 3.2.2.8
   H2O + Adenosine → Adenine + D-Ribose  (cytosol)
   Genes: ECs3340

65. ribokinase, EC 2.7.1.15
   D-Ribose + ATP → alpha-D-Ribose 5-phosphate + H+ + ADP  (cytosol)
   Genes: ECs4694

66. phosphopentomutase, EC 5.4.2.7
   alpha-D-Ribose 1-phosphate ⇌ alpha-D-Ribose 5-phosphate  (cytosol)
   Genes: ECs5342

67. ribose 5-phosphate phosphatase
   alpha-D-Ribose 5-phosphate + H2O → Phosphate + D-Ribose  (cytosol)
   Genes: (ECs0899) or (ECs4632)

68. alcohol dehydrogenase (glycerol), EC 1.1.1.1
   D-Glyceraldehyde + H+ + NADH ⇌ Glycerol + NAD+  (cytosol)
   Genes: ECs3693

69. Glycerol dehydrogenase, EC 1.1.1.6
   Glycerol + NAD+ → NADH + H+ + Dihydroxyacetone  (cytosol)
   Genes: ECs4874

70. Dihydroxyacetone phosphotransferase
   Dihydroxyacetone + Phosphoenolpyruvate → Dihydroxyacetone phosphate + Pyruvate  (cytosol)
   Genes: ECs1703 and ECs1704 and ECs1705 and ECs3287 and ECs3288

71. L-fuculose 1-phosphate aldolase, EC 4.1.2.17
   L-Fuculose 1-phosphate ⇌ Dihydroxyacetone phosphate + L-Lactaldehyde  (cytosol)
   Genes: ECs3660

72. glycerol-3-phosphate dehydrogenase (NADP), EC 1.1.1.94
   NADP+ + Glycerol 3-phosphate ⇌ Dihydroxyacetone phosphate + H+ + NADPH  (cytosol)
   Genes: ECs4486

73. Rhamnulose-1-phosphate aldolase, EC 4.1.2.19
   L-Rhamnulose 1-phosphate ⇌ L-Lactaldehyde + Dihydroxyacetone phosphate  (cytosol)
   Genes: ECs4829

74. Tagatose-bisphosphate aldolase, EC 4.1.2.40
   D-Tagatose 1,6-biphosphate ⇌ Dihydroxyacetone phosphate + Glyceraldehyde 3-phosphate  (cytosol)
   Genes: (ECs4010 and ECs4017) or (ECs2898 and ECs2899)

75. lactaldehyde dehydrogenase, EC 1.2.1.21
   L-Lactaldehyde + NAD+ + H2O → 2 H+ + NADH + L-Lactate  (cytosol)
   Genes: ECs4778

76. lacaldehyde reductase (S-propane-1,2-diol forming), EC 1.1.1.77
   L-Lactaldehyde + H+ + NADH ⇌ (S)-Propane-1,2-diol + NAD+  (cytosol)
   Genes: ECs3659

77. glycerol kinase, EC 2.7.1.30
   Glycerol + ATP → Glycerol 3-phosphate + H+ + ADP  (cytosol)
   Genes: ECs4851

78. glycerol-3-phosphatase
   H2O + Glycerol 3-phosphate → Phosphate + Glycerol  (cytosol)
   Genes: ECs4408

79. aldehyde dehydrogenase (propanal, NADP)
   Propanal + H2O + NADP+ → NADPH + 2 H+ + Propionate (n-C3:0)  (cytosol)
   Genes: ECs4464

80. aldehyde dehydrogenase (butanal, NAD)
   NAD+ + Butanal + H2O → 2 H+ + NADH + Butyrate (n-C4:0)  (cytosol)
   Genes: NONE

81. allantoate amidohydrolase, EC 3.5.3.9
   2 H+ + 2 H2O + Allantoate → CO2 + 2 Ammonium + (-)-Ureidoglycolate  (cytosol)
   Genes: ECs4221

82. ureidoglycolate dehydrogenase, EC 1.1.1.154
   (-)-Ureidoglycolate + NAD+ → Oxalureate + H+ + NADH  (cytosol)
   Genes: ECs4222

83. altronate hydrolase, EC 4.2.1.7
   D-Altronate → 2-Dehydro-3-deoxy-D-gluconate + H2O  (cytosol)
   Genes: ECs3973

84. 2-dehydro-3-deoxygluconokinase, EC 2.7.1.45
   ATP + 2-Dehydro-3-deoxy-D-gluconate → H+ + ADP + 2-Dehydro-3-deoxy-D-gluconate 6-phosphate  (cytosol)
   Genes: ECs4406

85. L-arabinose isomerase, EC 5.3.1.4
   L-Arabinose ⇌ L-Ribulose  (cytosol)
   Genes: ECs3418

86. L-ribulokinase (L-ribulose), EC 2.7.1.16
   L-Ribulose + ATP → L-Ribulose 5-phosphate + H+ + ADP  (cytosol)
   Genes: ECs3423

87. L-ribulose-phosphate 4-epimerase, EC 5.1.3.4
   L-Ribulose 5-phosphate ⇌ D-Xylulose 5-phosphate  (cytosol)
   Genes: (ECs0065) or (ECs5174) or (ECs0065)

88. L-ascorbate 6-phosphate lactonase
   L-ascorbate-6-phosphate + H2O → H+ + 3-keto-L-gulonate-6-phosphate  (cytosol)
   Genes: ECs5168

89. 3-keto-L-gulonate 6-phosphate decarboxylase
   H+ + 3-keto-L-gulonate-6-phosphate → CO2 + L-Xylulose 5-phosphate  (cytosol)
   Genes: ECs5172

90. L-xylulose 5-phosphate 3-epimerase
   L-Xylulose 5-phosphate → L-Ribulose 5-phosphate  (cytosol)
   Genes: ECs5173

91. Cinnamate dioxygenase
   H+ + NADH + trans-Cinnamate + O2 → NAD+ + cis-3-(3-carboxyethenyl)-3,5-cyclohexadiene-1,2-diol  (cytosol)
   Genes: ECs3404 and ECs3405 and ECs3406 and ECs3408

92. 2,3-dihydroxycinnamate dehydrogenase
   NAD+ + cis-3-(3-carboxyethenyl)-3,5-cyclohexadiene-1,2-diol → H+ + NADH + 2,3-dihydroxicinnamic acid  (cytosol)
   Genes: ECs3407

93. Cytidine hydrolase, EC 3.2.2.8
   Cytidine + H2O → Cytosine + D-Ribose  (cytosol)
   Genes: (ECs3054) or (ECs0690) or (ECs0033)

94. 2,3-diaminopropionate amonnia lyase, EC 4.3.1.15
   H2O + 2,3-diaminopropionate → 2 Ammonium + Pyruvate  (cytosol)
   Genes: ECs3744

95. 2,5-diketo-D-gluconate reductase
   NADPH + H+ + 2,5-diketo-D-gluconate → NADP+ + 2-Dehydro-L-gulonate  (cytosol)
   Genes: (ECs0203) or (ECs3896)

96. 2-dehydro-L-gulonate reductase (NADH)
   2-Dehydro-L-gulonate + NADH + H+ → L-Idonate + NAD+  (cytosol)
   Genes: ECs4438

97. 2-dehydro-L-gulonate reductase (NADPH)
   NADPH + H+ + 2-Dehydro-L-gulonate → L-Idonate + NADP+  (cytosol)
   Genes: ECs4438

98. 2,5-diketo-D-gluconate reductase (NADH)
   2,5-diketo-D-gluconate + H+ + NADH → 5-Dehydro-D-gluconate + NAD+  (cytosol)
   Genes: ECs4438

99. 2,5-diketo-D-gluconate reductase (NADPH)
   NADPH + H+ + 2,5-diketo-D-gluconate → 5-Dehydro-D-gluconate + NADP+  (cytosol)
   Genes: ECs4438

100. L-fucose isomerase, EC 5.3.1.25
   L-Fucose ⇌ L-fuculose  (cytosol)
   Genes: ECs3662

101. L-fuculokinase, EC 2.7.1.51
   ATP + L-fuculose → H+ + L-Fuculose 1-phosphate + ADP  (cytosol)
   Genes: ECs3663

102. beta-fructofuranosidase, EC 3.2.1.26
   H2O + Sucrose 6-phosphate → D-Fructose + D-Glucose 6-phosphate  (cytosol)
   Genes: NONE

103. fructose-1-phosphate kinase, EC 2.7.1.56
   D-Fructose 1-phosphate + ATP → H+ + ADP + D-Fructose 1,6-bisphosphate  (cytosol)
   Genes: ECs5191

104. fructoselysine 3-epimerase
   psicoselysine ⇌ fructoselysine  (cytosol)
   Genes: ECs4223

105. Fructoselysine Kinase
   ATP + fructoselysine → fructoselysine Phosphate + H+ + ADP  (cytosol)
   Genes: NONE

106. fructose-1-phosphatase
   H2O + D-Fructose 1-phosphate → D-Fructose + Phosphate  (cytosol)
   Genes: ECs4632

107. glycerol 2-phosphate phosphatase (periplasmic)
   H2O + Glycerol 2-phosphate → Glycerol + Phosphate  (periplasm)
   Genes: ECs5037

108. galactarate dehydratase, EC 4.2.1.42
   D-Galactarate → 5-Dehydro-4-deoxy-D-glucarate + H2O  (cytosol)
   Genes: ECs4006

109. 5-dehydro-4-deoxyglucarate aldolase, EC 4.1.2.20
   5-Dehydro-4-deoxy-D-glucarate → Pyruvate + 2-Hydroxy-3-oxopropanoate  (cytosol)
   Genes: ECs4004

110. hydroxypyruvate isomerase, EC 5.3.1.22
   Hydroxypyruvate ⇌ 2-Hydroxy-3-oxopropanoate  (cytosol)
   Genes: ECs4219

111. tartronate semialdehyde reductase, EC 1.1.1.60
   NADH + 2-Hydroxy-3-oxopropanoate + H+ ⇌ (R)-Glycerate + NAD+  (cytosol)
   Genes: (ECs0570) or (ECs4003)

112. L-galactonate oxidoreductase
   NAD+ + L-Galactonate → H+ + NADH + D-Tagaturonate  (cytosol)
   Genes: ECs5318

113. glucuronate isomerase (D-galacturonate), EC 5.3.1.12
   D-Galacturonate ⇌ D-Tagaturonate  (cytosol)
   Genes: ECs3974

114. tagaturonate reductase, EC 1.1.1.58
   NAD+ + D-Altronate ⇌ H+ + NADH + D-Tagaturonate  (cytosol)
   Genes: ECs4835

115. aldose-1-epimerase, EC 5.1.3.3
   beta D-Galactose → D-Galactose  (periplasm)
   Genes: ECs4374

116. a-galactosidase (melibiose), EC 3.2.1.22
   Melibiose + H2O → D-Galactose + D-Glucose  (cytosol)
   Genes: ECs5101

117. galactokinase, EC 2.7.1.6
   D-Galactose + ATP ⇌ H+ + ADP + alpha-D-Galactose 1-phosphate  (cytosol)
   Genes: (ECs2850) or (ECs0785)

118. glucarate dehydratase, EC 4.2.1.40
   D-Glucarate → 5-Dehydro-4-deoxy-D-glucarate + H2O  (cytosol)
   Genes: ECs3647

119. Galactitol-1-phosphate dehydrogenase
   Galactitol 1-phosphate + NAD+ ⇌ D-Tagatose 6-phosphate + H+ + NADH  (cytosol)
   Genes: ECs5140

120. Phosphofructokinase, EC 2.7.1.11
   D-Tagatose 6-phosphate + ATP → D-Tagatose 1,6-biphosphate + H+ + ADP  (cytosol)
   Genes: ECs4841

121. gentisate 1,2-dioxygenase
   O2 + 2,5-dihydroxybenzoate → maleylpyruvate/Maleylpyruvic acid/3-Maleylpyruvate  (cytosol)
   Genes: NONE

122. glucuronate isomerase (D-glucuronate), EC 5.3.1.12
   D-Glucuronate ⇌ D-Fructuronate  (cytosol)
   Genes: ECs3974

123. Mannonate oxidoreductase, EC 1.1.1.57
   D-Mannonate + NAD+ ⇌ D-Fructuronate + H+ + NADH  (cytosol)
   Genes: ECs5282

124. Hydroxypyruvate reductase (NADH)
   NADH + H+ + Hydroxypyruvate → (R)-Glycerate + NAD+  (cytosol)
   Genes: (ECs1410) or (ECs4438)

125. Hydroxypyruvate reductase (NADPH)
   H+ + NADPH + Hydroxypyruvate → NADP+ + (R)-Glycerate  (cytosol)
   Genes: (ECs1410) or (ECs4438)

126. Beta-ketoadipyl-CoA thiolase
   2 H2O + cis-dihydrodiol derivative of phenylacetyl-CoA + CoA → 3 H+ + Acetyl-CoA + 3-hydroxyadipyl-CoA  (cytosol)
   Genes: NONE

127. 5-keto 4-deoxyuronate isomerase
   5-dehydro-4-deoxy-D-glucuronate ⇌ 3-deoxy-D-glycero-2,5-hexodiulosonate  (cytosol)
   Genes: ECs3700

128. b-galactosidase, EC 3.2.1.23
   Lactose + H2O → D-Galactose + D-Glucose  (cytosol)
   Genes: ECs3693

129. b-galactosidase, EC 3.2.1.108
   H2O + Lactose → D-Galactose + D-Glucose  (periplasm)
   Genes: ECs5186

130. Lyxose isomerase
   L-Lyxose → L-Xylulose  (cytosol)
   Genes: ECs4830

131. L-xylulokinase, EC 2.7.1.53
   L-Xylulose + ATP → H+ + L-Xylulose 5-phosphate + ADP  (cytosol)
   Genes: ECs0067

132. malate decarboxylating oxidoreductase (decarboxylating), EC 1.1.1.83
   D-Malate + NAD+ → NADH + CO2 + Pyruvate  (cytosol)
   Genes: ECs5014

133. D-mannonate hydrolyase, EC 4.2.1.8
   D-Mannonate → 2-Dehydro-3-deoxy-D-gluconate + H2O  (cytosol)
   Genes: ECs5281

134. 2-Oxobutanoate formate lyase
   2-Oxobutanoate + CoA → Propanoyl-CoA + Formate  (cytosol)
   Genes: (ECs0985 and ECs0986 and ECs3445) or (ECs0985 and ECs0986) or (ECs0985 and ECs3994)

135. 6-phospho-beta-glucosidase
   H2O + Unnamed2 → D-Glucose 6-phosphate + D-Glucose  (cytosol)
   Genes: ECs4899

136. Phosphoglycolate phosphatase, EC 3.1.3.18
   H2O + 2-Phosphoglycolate → Glycolate + Phosphate  (cytosol)
   Genes: ECs4227

137. Glycolate oxidase
   Glycolate + 2-Demethylmenaquinone 8 → Glyoxylate + 2-Demethylmenaquinol 8  (cytosol)
   Genes: NONE

138. Phytase (periplasm)
   6 H2O + myo-Inositol hexakisphosphate → myo-Inositol + 6 Phosphate  (periplasm)
   Genes: ECs4704

139. phosphomannomutase, EC 5.4.2.8
   D-Mannose 1-phosphate ⇌ D-Mannose 6-phosphate  (cytosol)
   Genes: ECs5120

140. mannose 6-phosphate phosphatase
   H2O + D-Mannose 6-phosphate → Phosphate + D-Mannose  (cytosol)
   Genes: ECs4425

141. hexokinase (D-mannose:ATP), EC 2.7.1.7
   ATP + D-Mannose → H+ + ADP + D-Mannose 6-phosphate  (cytosol)
   Genes: NONE

142. phosphopentomutase 2 (deoxyribose), EC 5.4.2.7
   2-Deoxy-D-ribose 1-phosphate ⇌ 2-Deoxy-D-ribose 5-phosphate  (cytosol)
   Genes: ECs5342

143. deoxyribose-phosphate aldolase, EC 4.1.2.4
   2-Deoxy-D-ribose 5-phosphate → Glyceraldehyde 3-phosphate + Acetaldehyde  (cytosol)
   Genes: ECs5340

144. Phenylpropanoate Dioxygenase
   H+ + NADH + O2 + Phenylpropanoate → NAD+ + cis-3-(3-carboxyethyl)-3,5-cyclohexadiene-1,2-diol  (cytosol)
   Genes: ECs3404 and ECs3405 and ECs3406 and ECs3408

145. 2,3-dihydroxyphenylpropionate dehydrogenase
   cis-3-(3-carboxyethyl)-3,5-cyclohexadiene-1,2-diol + NAD+ → 3-(2,3-Dihydroxyphenyl)propanoate + H+ + NADH  (cytosol)
   Genes: ECs3407

146. ribose 1-phosphokinase
   alpha-D-Ribose 1-phosphate + ATP → D-Ribose 1,5-bisphosphate + H+ + ADP  (cytosol)
   Genes: ECs4206

147. ribose-1,5-bisphosphokinase
   D-Ribose 1,5-bisphosphate + ATP → 5-Phospho-alpha-D-ribose 1-diphosphate + ADP  (cytosol)
   Genes: ECs5077

148. ribose 5-phosphate phosphatase
   H2O + alpha-D-Ribose 5-phosphate → Phosphate + D-Ribose  (periplasm)
   Genes: ECs5037

149. L-rhamnonate dehydratase
   L-rhamnonate ⇌ H2O + 2-keto-3-deoxy-L-rhamnonate (KDR)  (cytosol)
   Genes: ECs5280

150. L-rhamnose isomerase, EC 5.3.1.14
   L-Rhamnose ⇌ L-Rhamnulose  (cytosol)
   Genes: ECs4830

151. rhamnulokinase, EC 2.7.1.5
   ATP + L-Rhamnulose → H+ + ADP + L-Rhamnulose 1-phosphate  (cytosol)
   Genes: ECs4831

152. L(+)-tartrate dehydratase, EC 4.2.1.32
   L-tartrate → Oxaloacetate + H2O  (cytosol)
   Genes: ECs3944 and ECs3945

153. Taurine dioxygenase, EC 1.14.11.17
   2-Oxoglutarate + O2 + Taurine → Aminoacetaldehyde + H+ + Sulfite + Succinate + CO2  (cytosol)
   Genes: ECs3693

154. alpha,alpha-trehalase (periplasm), EC 3.2.1.28
   H2O + Trehalose → 2 D-Glucose  (periplasm)
   Genes: NONE

155. UDP-N-acetyl-D-galactosamine pyrophosphohydrolase (periplasm), EC 3.6.1.45
   H2O + UDP-N-acetyl-D-galactosamine → N-Acetyl-D-galactosamine 1-phosphate + 2 H+ + UMP  (periplasm)
   Genes: ECs3971

156. N-acetyl-D-galactosamine 1-phosphatase (periplasm), EC 3.1.3.10
   H2O + N-Acetyl-D-galactosamine 1-phosphate → N-Acetyl-D-galactosamine + Phosphate  (periplasm)
   Genes: NONE

157. UDP-N-acetyl-D-glucosamine pyrophosphohydrolase (periplasm), EC 3.6.1.45
   H2O + UDP-N-acetyl-D-glucosamine → N-Acetyl-D-glucosamine 1-phosphate + 2 H+ + UMP  (periplasm)
   Genes: ECs3973

158. N-acetyl-D-glucosamine 1-phosphatase (periplasm), EC 3.1.3.10
   H2O + N-Acetyl-D-glucosamine 1-phosphate → N-Acetyl-D-glucosamine + Phosphate  (periplasm)
   Genes: NONE

159. UDPgalactose pyrophosphohydrolase, EC 3.6.1.45
   H2O + UDPgalactose → alpha-D-Galactose 1-phosphate + 2 H+ + UMP  (periplasm)
   Genes: ECs3974

160. D-galactose 1-phosphatase, EC 3.1.3.10
   H2O + alpha-D-Galactose 1-phosphate → D-Galactose + Phosphate  (periplasm)
   Genes: ECs4704

161. UDPglucose pyrophosphohydrolase, EC 3.6.1.45
   H2O + UDPglucose → D-Glucose 1-phosphate + 2 H+ + UMP  (periplasm)
   Genes: ECs3974

162. UDP-D-glucuronate pyrophosphohydrolase (periplasm), EC 3.6.1.45
   H2O + UDP-D-glucuronate → D-Glucuronate 1-phosphate + 2 H+ + UMP  (periplasm)
   Genes: ECs3975

163. Glucuronate 1-phosphate phosphatase (periplasm)
   D-Glucuronate 1-phosphate + H2O → D-Glucuronate + Phosphate  (periplasm)
   Genes: NONE

164. Uridine hydrolase, EC 3.2.2.8
   H2O + Uridine → D-Ribose + Uracil  (cytosol)
   Genes: (ECs3054) or (ECs0690) or (ECs0033)

165. alpha-xylosidase
   isoprimeverose → D-Xylose + D-Glucose  (cytosol)
   Genes: ECs4532

166. xylose isomerase, EC 5.3.1.5
   D-Xylose ⇌ D-Xylulose  (cytosol)
   Genes: ECs4448

167. xylulokinase, EC 2.7.1.17
   D-Xylulose + ATP → H+ + ADP + D-Xylulose 5-phosphate  (cytosol)
   Genes: (ECs4447) or (ECs0067)

168. gamma-glutamyl-gamma aminobutyric acid dehydrogenase
   H2O + NADP+ + gamma-glutamyl-gamma-butyraldehyde ⇌ NADPH + 2 H+ + gamma-glutamyl-gamma aminobutyric acid  (cytosol)
   Genes: ECs4765

169. gamma-glutamyl-gamma-aminobutyric acid hydrolase
   gamma-glutamyl-gamma aminobutyric acid + H2O → L-Glutamate + 4-Aminobutanoate  (cytosol)
   Genes: ECs4763

170. gamma glutamyl putrescine synthase
   L-Glutamate + Putrescine + ATP → gamma-glutamyl-putrescine + Phosphate + H+ + ADP  (cytosol)
   Genes: ECs4761

171. gamma glutamyl putrescine oxidase
   gamma-glutamyl-putrescine + H2O + O2 → Ammonium + Hydrogen peroxide + gamma-glutamyl-gamma-butyraldehyde  (cytosol)
   Genes: ECs4772